One subsystem of SRR9222313.asm1 (Gibbons-Lab/2021_microbiome_course_data), a genome-scale metabolic model of an organism or community that the file does not name: 7 reactions and 4 genes.
The model file names no subsystems; reactions are grouped by the subsystem or pathway that their identifiers have in BiGG, VMH, KEGG or MetaCyc, so a group may be only a fragment of its pathway.

1. Hydroxymethylglutaryl CoA reductase, EC 1.1.1.34
   CoA + R Mevalonate + 2 NADP+ <=> 2 H+ + Hydroxymethylglutaryl CoA + 2 NADPH  (cytosol)
   Genes: k141_13_143

2. Mevalonate kinase  atp, EC 2.7.1.36
   ATP + R Mevalonate => R 5 Phosphomevalonate + ADP + H+  (cytosol)
   Genes: k141_13_162

3. Phosphomevalonate kinase, EC 2.7.4.2
   R 5 Phosphomevalonate + ATP => R 5 Diphosphomevalonate + ADP  (cytosol)
   Genes: k141_13_160

4. Diphosphomevalonate decarboxylase, EC 4.1.1.33
   R 5 Diphosphomevalonate + ATP => ADP + CO2 + Isopentenyl diphosphate + Phosphate  (cytosol)
   Genes: k141_13_161

5. Mevalonate kinase  ctp, EC 2.7.1.36
   CTP + R Mevalonate => R 5 Phosphomevalonate + CDP + H+  (cytosol)
   Genes: k141_13_162

6. Mevalonate kinase  gtp, EC 2.7.1.36
   GTP + R Mevalonate => R 5 Phosphomevalonate + GDP + H+  (cytosol)
   Genes: k141_13_162

7. Mevalonate kinase  utp, EC 2.7.1.36
   R Mevalonate + UTP => R 5 Phosphomevalonate + H+ + UDP  (cytosol)
   Genes: k141_13_162

Genes: k141_13_161, k141_13_143, k141_13_162, k141_13_160

Subsystem: Sterol Biosynthesis